3,4-dichlorotoluene degradation in an organism or community that the file does not name
Subsystem of Generated from BioCyc Pathway/Genome Database (bernardnguyen/RetSynth), a genome-scale metabolic model of an organism or community that the file does not name. It holds 6 reactions and 5 genes.

1. RXN-10103, EC 5.5.1.7
   2-chloro-2-(2-chloro-4-methyl-5-oxofuran-2-yl)acetate <=> 2,3-dichloro-5-methyl-muconate + H+  (CCO-CYTOSOL)

2. RXN-17088
   2-chloro-2-(2-chloro-4-methyl-5-oxofuran-2-yl)acetate => 5-chloro-2-methyl-dienelactone + chloride + H+  (CCO-CYTOSOL)

3. RXN-10104
   5-chloro-2-methyl-dienelactone + H2O => 5-chloro-2-methyl-maleylacetate + H+  (CCO-CYTOSOL)

4. RXN-10092
   3,4-dichlorotoluene + oxygen + NADH + H+ => 3,4-dichlorotoluene dihydrodiol + NAD+  (CCO-CYTOSOL)
   Genes: G-10977 and G-10976 and G-10978 and G-10979

5. RXN-10095
   3,4-dichlorotoluene dihydrodiol + NAD+ => 3,4-dichloro-6-methylcatechol + NADH + H+  (CCO-CYTOSOL)
   Genes: G-10987

6. RXN-10098
   3,4-dichloro-6-methylcatechol + oxygen => 2,3-dichloro-5-methyl-muconate + 2 H+  (CCO-CYTOSOL)